Path2Models BMID000000141349: Fatty acid elongation
Organism: Clostridium acetobutylicum DSM 1731
4 reactions and 6 genes.
The model assigns no subsystems; reactions are grouped by the KEGG pathway of their KEGG reaction, so a group may be only a fragment of its pathway. Arrows are two-way because the pipeline did not curate directions.

- CoA + 3-oxohexanoyl-CoA ⇌ acetyl-CoA(4-) + butanoyl-CoA in the intracellular. butanoyl-CoA:acetyl-CoA C-butanoyltransferase (EC 2.3.1.155, 2.3.1.16, 2.3.1.9), encoded by SMB_RS14730 or SMB_RS19565. KEGG R01177.
- H(+) + NADPH + trans-hex-2-enoyl-CoA ⇌ NADP(+) + hexanoyl-CoA in the intracellular. trans-Hex-2-enoyl-CoA reductase (EC 1.3.1.38, 1.3.1.8), encoded by SMB_RS13915. KEGG R06985.
- H2O + trans-dec-2-enoyl-CoA ⇌ (S)-3-hydroxydecanoyl-CoA in the intracellular. (S)-Hydroxydecanoyl-CoA hydro-lyase (EC 4.2.1.17, 4.2.1.74), encoded by MetaCyc_GIVN_610_MONOMER or MetaCyc_GIVN_2085_MONOMER or MetaCyc_GIVN_2089_MONOMER. KEGG R04744.
- H2O + palmitoyl-CoA ⇌ H(+) + palmitate + CoA in the intracellular. Palmitoyl-CoA hydrolase (EC 3.1.2.2, 3.1.2.22), no gene assigned. KEGG R01274.